# De Novo Triacylglycerol Biosynthesis TG(20:4(5Z,8Z,11Z,14Z)/20:3(8Z,11Z,14Z)/22:4(7Z,10Z,13Z,16Z)) (SMP0035279, PW036181)

Organism: Homo sapiens
Category: Metabolic

## Summary
A triglyceride (TG, triacylglycerol, TAG, or triacylglyceride) is an ester derived from glycerol and three fatty acids. Triglycerides are the main constituents of body fat in humans and other animals, as well as vegetable fat. They are also present in the blood to enable the bidirectional transference of adipose fat and blood glucose from the liver, and are a major component of human skin oils. (Wikipedia) De novo biosynthesis of triglycerides is also known as the phosphatidic acid pathway, and it is mainly associated with the liver and adipose tissue. All membrane-localized enzymes are coloured dark green in the image. First, dihydroxyacetone phosphate (or glycerone phosphate) from glycolysis is used by the cytosolic enzyme glycerol-3-phosphate dehydrogenase [NAD(+)] to synthesize sn-glycerol 3-phosphate. Second, the mitochondrial outer membrane enzyme glycerol-3-phosphate acyltransferase esterifies an acyl-group to the sn-1 position of sn-glycerol 3-phosphate to form 1-acyl-sn-glycerol 3-phosphate (lysophosphatidic acid or LPA). The next three steps are localized to the endoplasmic reticulum membrane. The enzyme 1-acyl-sn-glycerol-3-phosphate acyltransferase converts LPA into phosphatidic acid (1,2-diacyl-sn-glycerol 3-phosphate) by esterifying an acyl-group to the sn-2 position of the glycerol backbone. Next, magnesium-dependent phosphatidate phosphatase catalyzes the conversion of phosphatidic acid into diacylglycerol. Last, the enzyme diacylglycerol O-acyltransferase synthesizes triacylglycerol from diacylglycerol and a fatty acyl-CoA.

## Reactions
1. NADH + Dihydroxyacetone phosphate + Hydrogen Ion => NAD + Glycerol 3-phosphate; catalyst: Glycerol-3-phosphate dehydrogenase [NAD(+)], cytoplasmic (GPD1)
2. Arachidonyl-CoA + Glycerol 3-phosphate => Coenzyme A + LPA(20:4(5Z,8Z,11Z,14Z)/0:0); catalyst: Glycerol-3-phosphate acyltransferase 1, mitochondrial (GPAM)
3. LPA(20:4(5Z,8Z,11Z,14Z)/0:0) + Dihomo-gamma-Linolenoyl-CoA => Coenzyme A + PA(20:4(5Z,8Z,11Z,14Z)/20:3(8Z,11Z,14Z)); catalyst: 1-acyl-sn-glycerol-3-phosphate acyltransferase alpha (AGPAT1)
4. Water + PA(20:4(5Z,8Z,11Z,14Z)/20:3(8Z,11Z,14Z)) => DG(20:4(5Z,8Z,11Z,14Z)/20:3(8Z,11Z,14Z)/0:0) + Phosphate; catalyst: Phosphatidate phosphatase LPIN1 (LPIN1)
5. DG(20:4(5Z,8Z,11Z,14Z)/20:3(8Z,11Z,14Z)/0:0) + Adrenoyl-CoA => Coenzyme A + TG(20:4(5Z,8Z,11Z,14Z)/20:3(8Z,11Z,14Z)/22:4(7Z,10Z,13Z,16Z)); catalyst: Diacylglycerol O-acyltransferase 1 (DGAT1)

## Linked pathways
Glycolysis via Dihydroxyacetone phosphate

## Proteins
Glycerol-3-phosphate acyltransferase 1, mitochondrial (GPAM, Q9HCL2); Glycerol-3-phosphate dehydrogenase [NAD(+)], cytoplasmic (GPD1, P21695); 1-acyl-sn-glycerol-3-phosphate acyltransferase alpha (AGPAT1, Q99943); Diacylglycerol O-acyltransferase 1 (DGAT1, O75907); Phosphatidate phosphatase LPIN1 (LPIN1, Q14693)

## Metabolites
Adrenoyl-CoA; Arachidonyl-CoA; Coenzyme A; DG(20:4(5Z,8Z,11Z,14Z)/20:3(8Z,11Z,14Z)/0:0); Dihomo-gamma-Linolenoyl-CoA; Dihydroxyacetone phosphate; Glycerol 3-phosphate; Hydrogen Ion; LPA(20:4(5Z,8Z,11Z,14Z)/0:0); NAD; NADH; PA(20:4(5Z,8Z,11Z,14Z)/20:3(8Z,11Z,14Z)); Phosphate; TG(20:4(5Z,8Z,11Z,14Z)/20:3(8Z,11Z,14Z)/22:4(7Z,10Z,13Z,16Z)); Water

## References
PMID 18238778, PMID 21873652, PMID 16214399, PMID 8944226, PMID 24549054, PMID 7772607, PMID 14702039, PMID 17974005